One subsystem of bin27.fa_assembly.RAST.mdl (vicru93/Community-scale-metabolic-modelling-in-AD), a genome-scale metabolic model of an organism or community that the file does not name: 12 reactions and 11 genes.
The model file names no subsystems; reactions are grouped by the subsystem or pathway that their identifiers have in BiGG, VMH, KEGG or MetaCyc, so a group may be only a fragment of its pathway.

- NAD + Homoisocitrate → NADH + CO2 + 2-Oxoadipate in the cytosol. (1R,2S)-1-hydroxybutane-1,2,4-tricarboxylate:NAD+ oxidoreductase (decarboxylating) (EC 1.1.1.286, 1.1.1.87), encoded by bin27.fa_assembly.RAST.CDS.311 and bin27.fa_assembly.RAST.CDS.311_mRNA. Rhea 11901, 11903; KEGG R01934; MetaNetX MNXR139078, MNXR107239.
- Homocitrate ⇌ H2O + cis-Homoaconitate in the cytosol. 2-Hydroxybutane-1,2,4-tricarboxylate hydro-lyase (EC 4.2.1.114), encoded by bin27.fa_assembly.RAST.CDS.411 and bin27.fa_assembly.RAST.CDS.411_mRNA and bin27.fa_assembly.RAST.CDS.1154 and bin27.fa_assembly.RAST.CDS.1154_mRNA. Rhea 26102, 26104; KEGG R03444; MetaNetX MNXR141287, MNXR108174.
- Homoisocitrate ⇌ H2O + cis-Homoaconitate in the cytosol. Homoisocitrate hydro-lyase (EC 4.2.1.36, 4.2.1.114), encoded by bin27.fa_assembly.RAST.CDS.411 and bin27.fa_assembly.RAST.CDS.411_mRNA and bin27.fa_assembly.RAST.CDS.1154 and bin27.fa_assembly.RAST.CDS.1154_mRNA. Rhea 15488, 15487; KEGG R04371; MetaNetX MNXR138505, MNXR100552.
- L-2-Amino-6-oxopimelate → H2O + H+ + tetrahydrodipicolinate in the cytosol. rxn03012 (EC 3.5.99.-), no gene assigned. Rhea 24800, 24798; KEGG R04336; MetaNetX MNXR108820, MNXR139271.
- H2O + Acetyl-CoA + tetrahydrodipicolinate → CoA + L-2-Acetamido-6-oxopimelate in the cytosol. Acetyl-CoA:L-2,3,4,5-tetrahydrodipicolinate N2-acetyltransferase (EC 2.3.1.89), no gene assigned. Rhea 13088, 13086; KEGG R04364; MetaNetX MNXR138054, MNXR95864.
- L-2-Acetamido-6-oxopimelate + L-Glutamate → N-acetyl-LL-2,6-diaminopimelate + 2-Oxoglutarate in the cytosol. Acetyl-L,L-diaminopimelate aminotransferase (EC 2.6.1.-), no gene assigned. Rhea 25318, 25317; KEGG R04467; MetaNetX MNXR95434.
- 2-Oxoglutarate + LL-2,6-Diaminopimelate → H2O + L-Glutamate + H+ + tetrahydrodipicolinate in the cytosol. LL-2,6-diaminoheptanedioate:2-oxoglutarate aminotransferase (EC 2.6.1.83), encoded by bin27.fa_assembly.RAST.CDS.2789. Rhea 23991; KEGG R07613; MetaNetX MNXR138205, MNXR97144.
- L-2-Aminoadipate + 2-Oxoglutarate → L-Glutamate + 2-Oxoadipate in the cytosol. L-2-Aminoadipate:2-oxoglutarate aminotransferase (EC 2.6.1.39), no gene assigned. Rhea 12604; KEGG R01939; MetaNetX MNXR95160.
- H2O + N-acetyl-LL-2,6-diaminopimelate → Acetate + LL-2,6-Diaminopimelate in the cytosol. N6-Acetyl-LL-2,6-diaminoheptanedioate amidohydrolase (EC 3.5.1.47), no gene assigned. Rhea 20408, 20406; KEGG R02733; MetaNetX MNXR97140.
- LL-2,6-Diaminopimelate ⇌ meso-2,6-Diaminopimelate in the cytosol. LL-2,6-Diaminoheptanedioate 2-epimerase (EC 5.1.1.7), encoded by bin27.fa_assembly.RAST.CDS.463 and bin27.fa_assembly.RAST.CDS.463_mRNA. Rhea 15396; KEGG R02735; MetaNetX MNXR97143.
- H+ + meso-2,6-Diaminopimelate → CO2 + L-Lysine in the cytosol. meso-2,6-diaminoheptanedioate carboxy-lyase (L-lysine-forming) (EC 4.1.1.20), encoded by bin27.fa_assembly.RAST.CDS.177_mRNA and bin27.fa_assembly.RAST.CDS.177. Rhea 15102, 15104; KEGG R00451; MetaNetX MNXR97141.
- NADPH + H+ + Dihydrodipicolinate → NADP + tetrahydrodipicolinate in the cytosol. 2,3,4,5-Tetrahydrodipicolinate:NADP+ oxidoreductase (EC 1.3.1.26), no gene assigned. Rhea 35334; KEGG R04199; MetaNetX MNXR139260, MNXR142020.

Subsystem: Lysine biosynthesis